1349.246 (emmamglass/ProbioticsAndWomensHealth): Terpenoid backbone biosynthesis
Organism: Streptococcus uberis
13 reactions and 11 genes.
The model file names no subsystems; reactions are grouped by the subsystem or pathway that their identifiers have in BiGG, VMH, KEGG or MetaCyc, so a group may be only a fragment of its pathway.
Gene identifiers with a prefix, such as azz:DEW08_08080, appear to be sequence matches in KEGG and can belong to other species.

1. (E)-4-hydroxy-3-methylbut-2-en-1-yl-diphosphate:oxidized ferredoxin, EC 1.17.7.1
   2-C-methyl-D-erythritol2-4-cyclodiphosphate + 2 Reducedferredoxin + 2 H+ <=> 1-Hydroxy-2-methyl-2-butenyl 4-diphosphate + 2 Oxidizedferredoxin + H2O  (cytosol)
   Genes: azz:DEW08_08080

2. (E)-4-hydroxy-3-methylbut-2-en-1-yl diphosphate reductase, EC 1.17.1.2
   NADH + H+ + 1-Hydroxy-2-methyl-2-butenyl 4-diphosphate => H2O + NAD + DMAPP  (cytosol)
   Genes: sth:STH1670

3. Isopentenylpyrophosphate Isomerase, EC 5.3.3.2
   Isopentenyldiphosphate <=> DMAPP  (cytosol)
   Genes: ment:CS528_02650 or sub:SUB0768

4. (2E,6E)-farnesyl diphosphate synthetase, EC 2.5.1.1
   Isopentenyldiphosphate + DMAPP => PPi + H+ + Geranyldiphosphate  (cytosol)
   Genes: sub:SUB1274

5. (2E,6E)-farnesyl diphosphate synthase, EC 2.5.1.10
   Geranyldiphosphate + Isopentenyldiphosphate => PPi + H+ + Farnesyldiphosphate  (cytosol)
   Genes: sub:SUB1274

6. Heppp Synthase, EC 2.5.1.30
   4 Isopentenyldiphosphate + Farnesyldiphosphate => all-trans-Heptaprenyl diphosphate + 4 PPi + 4 H+  (cytosol)
   Genes: sub:SUB0108

7. Trans,Trans-Farnesyl-Diphosphate:Isopentenyl-Diphosphate Farnesyltranstransferase, EC 2.5.1.29
   Isopentenyldiphosphate + Farnesyldiphosphate => Geranylgeranyl diphosphate + PPi + H+  (cytosol)
   Genes: sub:SUB1274

8. (E)-4-hydroxy-3-methylbut-2-en-1-yl diphosphate reductase, EC 1.17.1.2
   NADPH + H+ + 1-Hydroxy-2-methyl-2-butenyl 4-diphosphate => H2O + NADP + Isopentenyldiphosphate  (cytosol)
   Genes: sth:STH1670

9. Di-Trans,Poly-Cis-Decaprenyl-Diphosphate:Isopentenyl-Diphosphate, EC 2.5.1.31
   trans,trans,cis-Geranylgeranyl diphosphate + 7 Isopentenyldiphosphate => 7 PPi + 7 H+ + Bactoprenyl diphosphate  (cytosol)
   Genes: sub:SUB0252

10. Hydroxymethylglutaryl-Coa Reductase, EC 1.1.1.88
   Mevalonic acid + 2 NAD + CoA <=> 2 NADH + 2 H+ + HMG-CoA  (cytosol)
   Genes: sub:SUB0769

11. Atp:(R)-5-Phosphomevalonate Phosphotransferase, EC 2.7.4.2
   5-phosphomevalonate + ATP + H+ <=> 5-diphosphomevalonate + ADP  (cytosol)
   Genes: sub:SUB0767

12. Atp:(R)-5-Diphosphomevalonate Carboxy-Lyase (Adding Atp; Isopentenyl-Diphosphate-Forming), EC 4.1.1.33
   5-diphosphomevalonate + ATP => Isopentenyldiphosphate + ADP + Phosphate + CO2  (cytosol)
   Genes: sub:SUB0766

13. Cdp-Me Kinase, EC 2.7.1.148
   4--cytidine5-diphospho-2-C-methyl-D-erythritol + ATP <=> 2-phospho-4--cytidine5-diphospho-2-C-methyl-D-erythritol + ADP + H+  (cytosol)
   Genes: sub:SUB0109